Carbon metabolism - Brevundimonas intermedia
KEGG pathway bir01200
Organism: Brevundimonas intermedia (Prokaryotes > Bacteria > Alphaproteobacteria > Brevundimonas)
The steps and any description are KEGG's general ones. This genome's genes are matched to them by orthology.
Only part of this genome's gene assignments is listed here.
Class: Pathway map

[Glycolysis, core module involving three-carbon compounds (module M00002, complete in this genome)]
1) Glycerone phosphate <=> D-Glyceraldehyde 3-phosphate. D-Glyceraldehyde 3-phosphate <=> Glycerone phosphate (R01015, EC 5.3.1.1). Catalysed by triosephosphate isomerase (TIM): tpiA (ACETKC_09665).
2) D-Glyceraldehyde 3-phosphate <=> 3-Phospho-D-glyceroyl phosphate. D-Glyceraldehyde 3-phosphate + Orthophosphate + NAD+ <=> 3-Phospho-D-glyceroyl phosphate + NADH + H+ (R01061, EC 1.2.1.12). Catalysed by glyceraldehyde 3-phosphate dehydrogenase (phosphorylating): gap (ACETKC_03345).
3) 3-Phospho-D-glyceroyl phosphate <=> 3-Phospho-D-glycerate. ATP + 3-Phospho-D-glycerate <=> ADP + 3-Phospho-D-glyceroyl phosphate (R01512, EC 2.7.2.3). Catalysed by phosphoglycerate kinase: pgk (ACETKC_03340).
4) 3-Phospho-D-glycerate <=> 2-Phospho-D-glycerate. 2-Phospho-D-glycerate <=> 3-Phospho-D-glycerate (R01518, EC 5.4.2.11). Catalysed by 2,3-bisphosphoglycerate-dependent phosphoglycerate mutase: gpmA (ACETKC_14300).
5) 2-Phospho-D-glycerate <=> Phosphoenolpyruvate. 2-Phospho-D-glycerate <=> Phosphoenolpyruvate + H2O (R00658, EC 4.2.1.11). Catalysed by enolase 1/2/3: eno (ACETKC_09470).
6) Phosphoenolpyruvate => Pyruvate. ATP + Pyruvate <=> ADP + Phosphoenolpyruvate (R00200, EC 2.7.1.40). Catalysed by pyruvate kinase: pyk (ACETKC_04850).

[Pentose phosphate pathway, non-oxidative phase, fructose-6P => ribose-5P (module M00007, complete in this genome)]
1) D-Fructose 6-phosphate + D-Glyceraldehyde 3-phosphate <=> D-Erythrose 4-phosphate + D-Xylulose 5-phosphate (R01067, EC 2.2.1.1). Catalysed by transketolase: tkt (ACETKC_04070).
2) D-Erythrose 4-phosphate + D-Fructose 6-phosphate <=> Sedoheptulose 7-phosphate + D-Glyceraldehyde 3-phosphate. Sedoheptulose 7-phosphate + D-Glyceraldehyde 3-phosphate <=> D-Erythrose 4-phosphate + D-Fructose 6-phosphate (R08575, EC 2.2.1.2). Catalysed by transaldolase: fsa (ACETKC_17505).
3) Sedoheptulose 7-phosphate + D-Glyceraldehyde 3-phosphate <=> D-Ribose 5-phosphate + D-Xylulose 5-phosphate (R01641, EC 2.2.1.1). Catalysed by transketolase: tkt.
4) D-Xylulose 5-phosphate <=> D-Ribulose 5-phosphate. D-Ribulose 5-phosphate <=> D-Xylulose 5-phosphate (R01529, EC 5.1.3.1). Catalysed by ribulose-phosphate 3-epimerase: rpe (ACETKC_16905).
5) D-Ribulose 5-phosphate <=> D-Ribose 5-phosphate. D-Ribose 5-phosphate <=> D-Ribulose 5-phosphate (R01056, EC 5.3.1.6). Catalysed by ribose 5-phosphate isomerase A: rpiA (ACETKC_08360).

[Entner-Doudoroff pathway, glucose-6P => glyceraldehyde-3P + pyruvate (module M00008, complete in this genome)]
1) beta-D-Glucose 6-phosphate => D-Glucono-1,5-lactone 6-phosphate. beta-D-Glucose 6-phosphate + NADP+ <=> D-Glucono-1,5-lactone 6-phosphate + NADPH + H+ (R02736, EC 1.1.1.363, 1.1.1.49). Catalysed by glucose-6-phosphate 1-dehydrogenase: zwf (ACETKC_14900).
2) D-Glucono-1,5-lactone 6-phosphate => 6-Phospho-D-gluconate. D-Glucono-1,5-lactone 6-phosphate + H2O <=> 6-Phospho-D-gluconate (R02035, EC 3.1.1.31). Catalysed by 6-phosphogluconolactonase: pgl (ACETKC_14905).
3) 6-Phospho-D-gluconate => 2-Dehydro-3-deoxy-6-phospho-D-gluconate. 6-Phospho-D-gluconate <=> 2-Dehydro-3-deoxy-6-phospho-D-gluconate + H2O (R02036, EC 4.2.1.12). Catalysed by phosphogluconate dehydratase: edd (ACETKC_14910).
4) 2-Dehydro-3-deoxy-6-phospho-D-gluconate <=> D-Glyceraldehyde 3-phosphate + Pyruvate. Reaction R05605.

[Cysteine biosynthesis, serine => cysteine (module M00021, complete in this genome)]
1) L-Serine => O-Acetyl-L-serine. L-Serine + Acetyl-CoA <=> O-Acetyl-L-serine + CoA (R00586, EC 2.3.1.30). Catalysed by serine O-acetyltransferase: cysE (ACETKC_06015).
2) O-Acetyl-L-serine + Hydrogen sulfide => L-Cysteine. O-Acetyl-L-serine + Hydrogen sulfide <=> L-Cysteine + Acetate (R00897, EC 2.5.1.47). Catalysed by cysteine synthase: ACETKC_11455.

[Citrate cycle, first carbon oxidation, oxaloacetate => 2-oxoglutarate (module M00010, complete in this genome)]
1) Oxaloacetate + Acetyl-CoA <=> Citrate. Reaction R00351.
2) Citrate => Isocitrate. Citrate <=> cis-Aconitate + H2O (R01325, EC 4.2.1.3). Catalysed by aconitate hydratase A / 2-methylisocitrate dehydratase: acnA (ACETKC_15885). Then: Isocitrate <=> cis-Aconitate + H2O (R01900, EC 4.2.1.3). Catalysed by aconitate hydratase A / 2-methylisocitrate dehydratase: acnA. Alternatively: Citrate <=> Isocitrate (R01324, EC 4.2.1.3). Catalysed by aconitate hydratase A / 2-methylisocitrate dehydratase: acnA.
3) Isocitrate => 2-Oxoglutarate. Isocitrate + NADP+ <=> Oxalosuccinate + NADPH + H+ (R01899, EC 1.1.1.42). Catalysed by isocitrate dehydrogenase: ACETKC_00200. Then: Oxalosuccinate <=> 2-Oxoglutarate + CO2 (R00268, EC 1.1.1.42). Catalysed by isocitrate dehydrogenase: ACETKC_00200. Alternatively: Isocitrate + NADP+ <=> 2-Oxoglutarate + CO2 + NADPH + H+ (R00267, EC 1.1.1.42). Catalysed by isocitrate dehydrogenase: ACETKC_00200.

[CAM (Crassulacean acid metabolism), light (module M00169, complete in this genome)]
1) (S)-Malate <=> Pyruvate + CO2. (S)-Malate + NADP+ <=> Pyruvate + CO2 + NADPH + H+ (R00216, EC 1.1.1.40). Catalysed by malate dehydrogenase (oxaloacetate-decarboxylating)(NADP+): ACETKC_16770.
2) Pyruvate => Phosphoenolpyruvate. ATP + Pyruvate + Orthophosphate <=> AMP + Phosphoenolpyruvate + Diphosphate (R00206, EC 2.7.9.1). Catalysed by pyruvate, orthophosphate dikinase: ppdK (ACETKC_04530).

[Reductive pentose phosphate cycle (Calvin cycle) (module M00165, partly present)]
1) CO2 + D-Ribulose 1,5-bisphosphate => 3-Phospho-D-glycerate. Reaction R00024.
2) 3-Phospho-D-glycerate <=> 3-Phospho-D-glyceroyl phosphate. Reaction R01512 (pgk), as in step 3 of module M00002.
3) 3-Phospho-D-glyceroyl phosphate <=> D-Glyceraldehyde 3-phosphate. Reaction R01061 (gap), as in step 2 of module M00002.
4) D-Glyceraldehyde 3-phosphate <=> Glycerone phosphate. Reaction R01015 (tpiA), as in step 1 of module M00002.
5) D-Glyceraldehyde 3-phosphate + Glycerone phosphate <=> D-Fructose 1,6-bisphosphate. D-Fructose 1,6-bisphosphate <=> Glycerone phosphate + D-Glyceraldehyde 3-phosphate (R01068, EC 4.1.2.13). Catalysed by fructose-bisphosphate aldolase, class II: fba (ACETKC_03335).
6) D-Fructose 1,6-bisphosphate => D-Fructose 6-phosphate. Reaction R00762.
7) D-Fructose 6-phosphate + D-Glyceraldehyde 3-phosphate <=> D-Erythrose 4-phosphate + D-Xylulose 5-phosphate. Reaction R01067 (tkt), as in step 1 of module M00007.
8) D-Erythrose 4-phosphate + Glycerone phosphate => Sedoheptulose 1,7-bisphosphate. Sedoheptulose 1,7-bisphosphate <=> Glycerone phosphate + D-Erythrose 4-phosphate (R01829, EC 4.1.2.13). Catalysed by fructose-bisphosphate aldolase, class II: fba.
9) From the product of step 7: D-Erythrose 4-phosphate + D-Fructose 6-phosphate <=> Sedoheptulose 7-phosphate + D-Glyceraldehyde 3-phosphate. Reaction R08575 (fsa), as in step 2 of module M00007.
10) From the product of step 8: Sedoheptulose 1,7-bisphosphate => Sedoheptulose 7-phosphate. Reaction R01845.
11) Sedoheptulose 7-phosphate + D-Glyceraldehyde 3-phosphate <=> D-Ribose 5-phosphate + D-Xylulose 5-phosphate. Reaction R01641 (tkt), as in step 3 of module M00007.
12) D-Ribose 5-phosphate <=> D-Ribulose 5-phosphate. Reaction R01056 (rpiA), as in step 5 of module M00007.
13) From the product of step 11: D-Xylulose 5-phosphate <=> D-Ribulose 5-phosphate. Reaction R01529 (rpe), as in step 4 of module M00007.
14) D-Ribulose 5-phosphate => D-Ribulose 1,5-bisphosphate. Reaction R01523.

[Pentose phosphate pathway (Pentose phosphate cycle) (module M00004, partly present)]
1) beta-D-Glucose 6-phosphate => D-Glucono-1,5-lactone 6-phosphate. Reaction R02736 (zwf), as in step 1 of module M00008. Alternatively: beta-D-Glucose 6-phosphate + NAD+ <=> D-Glucono-1,5-lactone 6-phosphate + NADH + H+ (R10907, EC 1.1.1.363). Catalysed by glucose-6-phosphate 1-dehydrogenase: zwf.
2) D-Glucono-1,5-lactone 6-phosphate => 6-Phospho-D-gluconate. Reaction R02035 (pgl), as in step 2 of module M00008.
3) 6-Phospho-D-gluconate => D-Ribulose 5-phosphate. Reaction R01528 or R10221.
4) D-Ribulose 5-phosphate <=> D-Xylulose 5-phosphate. Reaction R01529 (rpe), as in step 4 of module M00007.
5) From the product of step 3: D-Ribulose 5-phosphate <=> D-Ribose 5-phosphate. Reaction R01056 (rpiA), as in step 5 of module M00007.
6) D-Ribose 5-phosphate + D-Xylulose 5-phosphate <=> Sedoheptulose 7-phosphate + D-Glyceraldehyde 3-phosphate. Reaction R01641 (tkt), as in step 3 of module M00007.
7) Sedoheptulose 7-phosphate + D-Glyceraldehyde 3-phosphate <=> D-Erythrose 4-phosphate + D-Fructose 6-phosphate. Reaction R08575 (fsa), as in step 2 of module M00007.
8) D-Erythrose 4-phosphate + D-Xylulose 5-phosphate <=> D-Fructose 6-phosphate + D-Glyceraldehyde 3-phosphate. Reaction R01067 (tkt), as in step 1 of module M00007.
9) D-Fructose 6-phosphate <=> alpha-D-Glucose 6-phosphate. alpha-D-Glucose 6-phosphate <=> D-Fructose 6-phosphate (R13199, EC 5.3.1.9). Catalysed by glucose-6-phosphate isomerase: pgi (ACETKC_17345).
10) alpha-D-Glucose 6-phosphate <=> beta-D-Glucose 6-phosphate (R02739, EC 5.3.1.9). Catalysed by glucose-6-phosphate isomerase: pgi.

[Glycine cleavage system (module M00621, partly present)]
1) Glycine + Lipoylprotein <=> [Protein]-S8-aminomethyldihydrolipoyllysine + CO2 (R03425, EC 1.4.4.2). Catalysed by glycine cleavage system P protein (glycine dehydrogenase) subunit 1: gcvPA (ACETKC_04995).
2) [Protein]-S8-aminomethyldihydrolipoyllysine + Tetrahydrofolate <=> Dihydrolipoylprotein + 5,10-Methylenetetrahydrofolate + Ammonia (R04125, EC 2.1.2.10). Catalysed by glycine cleavage system T protein (aminomethyltransferase): gcvT (ACETKC_05005).
3) Dihydrolipoylprotein => Lipoylprotein. Dihydrolipoylprotein + NAD+ <=> Lipoylprotein + NADH + H+ (R03815, EC 1.8.1.4). Catalysed by dihydrolipoyl dehydrogenase: lpdA (ACETKC_09435), lpdA (ACETKC_17005), lpdA (ACETKC_17375).
4) From the substrate of step 2: Glycine + Tetrahydrofolate => Ammonia + 5,10-Methylenetetrahydrofolate. Glycine + Tetrahydrofolate + NAD+ <=> 5,10-Methylenetetrahydrofolate + Ammonia + CO2 + NADH + H+ (R01221, EC 1.4.1.27). Catalysed by glycine cleavage system P protein (glycine dehydrogenase) subunit 1: gcvPA; dihydrolipoyl dehydrogenase: lpdA; glycine cleavage system T protein (aminomethyltransferase): gcvT; glycine cleavage system H protein: gcvH (ACETKC_05000).

[Further reactions]
* Acetyl-CoA => Malonyl-CoA. ATP + Acetyl-CoA + HCO3- <=> ADP + Orthophosphate + Malonyl-CoA (R00742, EC 6.4.1.2). Catalysed by acetyl-CoA carboxylase, biotin carboxylase subunit: accC (ACETKC_11160); acetyl-CoA carboxylase biotin carboxyl carrier protein: accB (ACETKC_11155).
* 3-Hydroxypropionyl-CoA => Propenoyl-CoA. 3-Hydroxypropionyl-CoA <=> Propenoyl-CoA + H2O (R03045, EC 4.2.1.17). Catalysed by 3-hydroxyacyl-CoA dehydrogenase / enoyl-CoA hydratase / 3-hydroxybutyryl-CoA epimerase: ACETKC_15730.
* Propanoyl-CoA => (S)-Methylmalonyl-CoA. ATP + Propanoyl-CoA + HCO3- <=> ADP + Orthophosphate + (S)-Methylmalonyl-CoA (R01859, EC 6.4.1.3). Catalysed by propionyl-CoA carboxylase beta subunit: ACETKC_12950.
* (S)-Methylmalonyl-CoA => (R)-Methylmalonyl-CoA. (R)-Methylmalonyl-CoA <=> (S)-Methylmalonyl-CoA (R02765, EC 5.1.99.1). Catalysed by methylmalonyl-CoA/ethylmalonyl-CoA epimerase: mce (ACETKC_12910).
* Succinate <=> Fumarate. Quinone + Succinate <=> Hydroquinone + Fumarate (R02164, EC 1.3.5.1). Catalysed by succinate dehydrogenase flavoprotein subunit: sdhA (ACETKC_00235); succinate dehydrogenase iron-sulfur subunit: ACETKC_00240; succinate dehydrogenase cytochrome b subunit: sdhC (ACETKC_00225); succinate dehydrogenase membrane anchor subunit: sdhD (ACETKC_00230).
* Fumarate <=> (S)-Malate. (S)-Malate <=> Fumarate + H2O (R01082, EC 4.2.1.2). Catalysed by fumarate hydratase, class II: fumC (ACETKC_09355).
* Crotonoyl-CoA <=> (S)-3-Hydroxybutanoyl-CoA. (S)-3-Hydroxybutanoyl-CoA <=> Crotonoyl-CoA + H2O (R03026, EC 4.2.1.17). Catalysed by 3-hydroxyacyl-CoA dehydrogenase / enoyl-CoA hydratase / 3-hydroxybutyryl-CoA epimerase: ACETKC_15730.
* (S)-3-Hydroxybutanoyl-CoA <=> Acetoacetyl-CoA. (S)-3-Hydroxybutanoyl-CoA + NAD+ <=> Acetoacetyl-CoA + NADH + H+ (R01975, EC 1.1.1.35). Catalysed by 3-hydroxyacyl-CoA dehydrogenase / enoyl-CoA hydratase / 3-hydroxybutyryl-CoA epimerase: ACETKC_15730.
* Phosphoenolpyruvate => Oxaloacetate. Orthophosphate + Oxaloacetate <=> H2O + Phosphoenolpyruvate + CO2 (R00345, EC 4.1.1.31). Catalysed by phosphoenolpyruvate carboxylase: ppc (ACETKC_15640).
* Succinate <=> Succinyl-CoA. ATP + Succinate + CoA <=> ADP + Orthophosphate + Succinyl-CoA (R00405, EC 6.2.1.5). Catalysed by succinyl-CoA synthetase alpha subunit: sucD (ACETKC_01660); succinyl-CoA synthetase beta subunit: sucC (ACETKC_01635).
* (2S)-Ethylmalonyl-CoA <=> (2R)-Ethylmalonyl-CoA (R09979, EC 5.1.99.1). Catalysed by methylmalonyl-CoA/ethylmalonyl-CoA epimerase: mce.
* alpha-D-Glucose => alpha-D-Glucose 6-phosphate. ATP + alpha-D-Glucose <=> ADP + alpha-D-Glucose 6-phosphate (R01786, EC 2.7.1.2). Catalysed by glucokinase: glk (ACETKC_14915).
* Glycine => L-Serine. 5,10-Methylenetetrahydrofolate + Glycine + H2O <=> Tetrahydrofolate + L-Serine (R00945, EC 2.1.2.1). Catalysed by glycine hydroxymethyltransferase: glyA (ACETKC_07945).
* Acetate => Acetyl-CoA. ATP + Acetate + CoA <=> AMP + Diphosphate + Acetyl-CoA (R00235, EC 6.2.1.1). Catalysed by acetyl-CoA synthetase: acs (ACETKC_08170).
* 5,10-Methylenetetrahydrofolate => 5-Methyltetrahydrofolate. 5-Methyltetrahydrofolate + NAD+ <=> 5,10-Methylenetetrahydrofolate + NADH + H+ (R07168, EC 1.5.1.54). Catalysed by methylenetetrahydrofolate reductase (NADH): metF (ACETKC_09245).
* 3-Phospho-D-glycerate => 3-Phosphonooxypyruvate. 3-Phospho-D-glycerate + NAD+ <=> 3-Phosphonooxypyruvate + NADH + H+ (R01513, EC 1.1.1.95). Catalysed by D-3-phosphoglycerate dehydrogenase / 2-oxoglutarate reductase: serA (ACETKC_10940).
* (Z)-But-2-ene-1,2,3-tricarboxylate <=> (2S,3R)-3-Hydroxybutane-1,2,3-tricarboxylate. (2S,3R)-3-Hydroxybutane-1,2,3-tricarboxylate <=> (Z)-But-2-ene-1,2,3-tricarboxylate + H2O (R04425, EC 4.2.1.99). Catalysed by aconitate hydratase A / 2-methylisocitrate dehydratase: acnA.
* Isocitrate => Glyoxylate. Isocitrate <=> Succinate + Glyoxylate (R00479, EC 4.1.3.1). Catalysed by isocitrate/methylisocitrate lyase: aceA (ACETKC_12755).
* (S)-Malate <=> Acetyl-CoA + Glyoxylate. (S)-Malate + CoA <=> Acetyl-CoA + H2O + Glyoxylate (R00472, EC 2.3.3.9). Catalysed by malate synthase: ACETKC_01215.
* Pyruvate => Acetyl-CoA. Pyruvate + CoA + NAD+ <=> Acetyl-CoA + CO2 + NADH + H+ (R00209, EC 1.2.1.104). Catalysed by pyruvate dehydrogenase E1 component subunit alpha: pdhA (ACETKC_09460); dihydrolipoyl dehydrogenase: lpdA.
* 2-Oxoglutarate => Succinyl-CoA. 2-Oxoglutarate + CoA + NAD+ <=> Succinyl-CoA + CO2 + NADH + H+ (R08549, EC 1.2.1.105). Catalysed by dihydrolipoyl dehydrogenase: lpdA; 2-oxoglutarate dehydrogenase E2 component (dihydrolipoamide succinyltransferase): odhB (ACETKC_01670).
* alpha-D-Glucose 6-phosphate <=> beta-D-Fructose 6-phosphate (R02740, EC 5.3.1.9). Catalysed by glucose-6-phosphate isomerase: pgi.
* L-Serine => Ammonia + Pyruvate. L-Serine <=> Pyruvate + Ammonia (R00220, EC 4.3.1.19). Catalysed by threonine dehydratase: ilvA (ACETKC_13570).
* Formaldehyde => Formate. S-Formylglutathione + H2O <=> Formate + Glutathione (R00527, EC 3.1.2.12). Catalysed by S-formylglutathione hydrolase: fghA (ACETKC_14155).

[Modules complete in this genome]
* Cysteine biosynthesis, serine => cysteine (M00021)
* Citrate cycle, first carbon oxidation, oxaloacetate => 2-oxoglutarate (M00010)
* Citrate cycle, second carbon oxidation, 2-oxoglutarate => oxaloacetate (M00011)
* Glyoxylate cycle (M00012)
* Glycolysis, core module involving three-carbon compounds (M00002)
* Pentose phosphate pathway, non-oxidative phase, fructose-6P => ribose-5P (M00007)
* Entner-Doudoroff pathway, glucose-6P => glyceraldehyde-3P + pyruvate (M00008)
* CAM (Crassulacean acid metabolism), light (M00169)
